Oxidative Phosphorylation in Escherichia coli str. K-12 substr. MG1655
Subsystem of e_coli_core_20260310_6019 (ranaabarghout/kinGEMs), a genome-scale metabolic model of Escherichia coli str. K-12 substr. MG1655. It holds 7 reactions and 37 genes.
The model file names no subsystems; reactions are grouped by the subsystem or pathway that their identifiers have in BiGG, VMH, KEGG or MetaCyc, so a group may be only a fragment of its pathway.

- ADP [cytosol] + 4 H+ [extracellular space] + Phosphate [cytosol] → ATP [cytosol] + H2O [cytosol] + 3 H+ [cytosol]. ATP synthase (four protons for one ATP) (EC 3.6.3.14), encoded by (atpF [b3736] and atpE [b3737] and atpB [b3738] and atpC [b3731] and atpD [b3732] and atpG [b3733] and atpA [b3734] and atpH [b3735]) or (atpF [b3736] and atpE [b3737] and atpB [b3738] and atpC [b3731] and atpD [b3732] and atpG [b3733] and atpA [b3734] and atpH [b3735] and atpI [b3739]).
- 2 H+ [cytosol] + 0.5 O2 [cytosol] + Ubiquinol-8 [cytosol] → H2O [cytosol] + 2 H+ [extracellular space] + Ubiquinone-8 [cytosol]. Cytochrome oxidase bd (ubiquinol-8: 2 protons), encoded by (appC [b0978] and appB [b0979]) or (cydA [b0733] and cydB [b0734]).
- 2 H+ [extracellular space] + NADH [cytosol] + NADP+ [cytosol] → 2 H+ [cytosol] + NAD+ [cytosol] + NADPH [cytosol]. NAD(P) transhydrogenase (EC 1.6.1.1), encoded by pntB [b1602] and pntA [b1603].
- 4 H+ [cytosol] + NADH [cytosol] + Ubiquinone-8 [cytosol] → 3 H+ [extracellular space] + NAD+ [cytosol] + Ubiquinol-8 [cytosol]. NADH dehydrogenase (ubiquinone-8 & 3 protons) (EC 1.6.5.3), encoded by nuoN [b2276] and nuoM [b2277] and nuoL [b2278] and nuoK [b2279] and nuoJ [b2280] and nuoI [b2281] and nuoH [b2282] and nuoG [b2283] and nuoF [b2284] and nuoE [b2285] and nuoC [b2286] and nuoB [b2287] and nuoA [b2288].
- NAD+ + NADPH → NADH + NADP+ in the cytosol. NAD transhydrogenase (EC 1.6.1.3, 1.6.1.2, 1.6.1.1), encoded by sthA [b3962] or (pntB [b1602] and pntA [b1603]).
- Ubiquinone-8 + Succinate → Fumarate + Ubiquinol-8 in the cytosol. Succinate dehydrogenase (irreversible), encoded by sdhC [b0721] and sdhD [b0722] and sdhA [b0723] and sdhB [b0724].
- Fumarate + Ubiquinol-8 → Ubiquinone-8 + Succinate in the cytosol. Fumarate reductase, encoded by frdD [b4151] and frdC [b4152] and frdB [b4153] and frdA [b4154].